Leptolyngbya_sp.O-77 (paromita98/RECONSTRUCTION-OF-GENOME-SCALE-METABOLIC-MODEL): guanine and guanosine salvage II
Organism: an organism or community that the file does not name
19 reactions and 3 genes.

1. Adenosine ribohydrolase, EC 3.2.2.1
   H2O + Adenosine → Adenine + D-Ribose  (cytosol)
   Genes: NZ_AP017367_1_1159264_1157768 or NZ_AP017367_1_2881711_2880740

2. Xanthosine ribohydrolase, EC 3.2.2.1
   H2O + Xanthosine ⇌ D-Ribose + XAN  (cytosol)
   Genes: NZ_AP017367_1_1159264_1157768 or NZ_AP017367_1_2881711_2880740

3. N-D-ribosylpurine ribohydrolase, EC 3.2.2.1
   H2O + Nebularine ⇌ D-Ribose + Purine  (cytosol)
   Genes: NZ_AP017367_1_1159264_1157768 or NZ_AP017367_1_2881711_2880740

4. N-D-ribosylpurine ribohydrolase, EC 3.2.2.1
   H2O + Nebularine ⇌ Purine + beta-D-Ribofuranose  (cytosol)
   Genes: NZ_AP017367_1_1159264_1157768 or NZ_AP017367_1_2881711_2880740

5. Adenosine ribohydrolase, EC 3.2.2.1
   H2O + Adenosine ⇌ Adenine + beta-D-Ribofuranose  (cytosol)
   Genes: NZ_AP017367_1_1159264_1157768 or NZ_AP017367_1_2881711_2880740

6. AMP:diphosphate phospho-D-ribosyltransferase, EC 2.4.2.7
   Adenine + PRPP → PPi + H+ + AMP  (cytosol)
   Genes: NZ_AP017367_1_1207326_1206817

7. Guanosine ribohydrolase, EC 3.2.2.1
   H2O + Guanosine ⇌ Guanine + beta-D-Ribofuranose  (cytosol)
   Genes: NZ_AP017367_1_1159264_1157768 or NZ_AP017367_1_2881711_2880740

8. GMP:diphosphate 5-phospho-alpha-D-ribosyltransferase, EC 2.4.2.7
   PRPP + Guanine → PPi + H+ + GMP  (cytosol)
   Genes: NZ_AP017367_1_1207326_1206817

9. Inosine ribohydrolase, EC 3.2.2.1
   H2O + Inosine ⇌ HYXN + beta-D-Ribofuranose  (cytosol)
   Genes: NZ_AP017367_1_1159264_1157768

10. IMP:diphosphate phospho-D-ribosyltransferase, EC 2.4.2.8
   PRPP + HYXN → PPi + H+ + IMP  (cytosol)

11. Xanthosine ribohydrolase, EC 3.2.2.1
   H2O + Xanthosine ⇌ XAN + beta-D-Ribofuranose  (cytosol)
   Genes: NZ_AP017367_1_1159264_1157768 or NZ_AP017367_1_2881711_2880740

12. XMP:pyrophosphate phosphoribosyltransferase, EC 2.4.2.8
   PRPP + XAN → PPi + H+ + XMP  (cytosol)

13. N-Ribosylnicotinamide ribohydrolase, EC 3.2.2.1
   H2O + N-Ribosylnicotinamide → H+ + D-Ribose + Nicotinamide  (cytosol)
   Genes: NZ_AP017367_1_1159264_1157768 or NZ_AP017367_1_2881711_2880740

14. Guanosine ribohydrolase, EC 3.2.2.1
   H2O + Guanosine → D-Ribose + Guanine  (cytosol)
   Genes: NZ_AP017367_1_1159264_1157768 or NZ_AP017367_1_2881711_2880740

15. Inosine ribohydrolase, EC 3.2.2.1
   H2O + Inosine → D-Ribose + HYXN  (cytosol)
   Genes: NZ_AP017367_1_1159264_1157768

16. 6-thioinosine 5'-monophosphate:diphosphate phospho-D-ribosyltransferase, EC 2.4.2.8
   PRPP + Mercaptopurine ⇌ PPi + 6-Thioinosine 5'-monophosphate  (cytosol)

17. 6-methylthiopurine 5'-monophosphate ribonucleotide:diphosphate phospho-D-ribosyltransferase, EC 2.4.2.8
   PRPP + 6-Methylmercaptopurine → PPi + 6-Methylthioinosine-5'-monophosphate  (cytosol)

18. 6-thioguanosine monophosphate:diphosphate phospho-D-ribosyltransferase, EC 2.4.2.8
   PRPP + Thioguanine ⇌ PPi + 6-Thioguanosine monophosphate  (cytosol)

19. N-ribosylnicotinamide ribohydrolase, EC 3.2.2.1
   H2O + N-Ribosylnicotinamide → H+ + Nicotinamide + beta-D-Ribofuranose  (cytosol)
   Genes: NZ_AP017367_1_1159264_1157768 or NZ_AP017367_1_2881711_2880740

Genes: NZ_AP017367_1_1207326_1206817, NZ_AP017367_1_1159264_1157768, NZ_AP017367_1_2881711_2880740